One subsystem of Generated by homology with MetaCyc database (JunGeng/Microbiota-D3), a genome-scale metabolic model of Lancefieldella rimae ATCC 49626: 4 reactions and 3 genes.

1. inosine monophosphate cyclohydrolase;IMP cyclohydrolase, EC 3.5.4.10
   IMP + H2O <-> 5-formamido-1-(5-phospho-D-ribosyl)-imidazole-4-carboxamide  (system)
   Genes: purH

2. phosphoribosylaminoimidazolecarboxamide formyltransferase;AICAR transformylase;aminoimidazole carboxamide ribonucleotide formyltransferase, EC 2.1.2.3
   5-amino-1-(5-phospho-D-ribosyl)imidazole-4-carboxamide + FORMYL-THF-GLU-N <-> 5-formamido-1-(5-phospho-D-ribosyl)-imidazole-4-carboxamide + H4PteGlun  (system)
   Genes: purH

3. phosphoribosylaminoimidazole-succinocarboxamide synthase;phosphoribosylamidoimidazole-succinocarboxamide synthetase, EC 6.3.2.6
   ATP + L-aspartate + 5-amino-1-(5-phospho-D-ribosyl)imidazole-4-carboxylate -> ADP + 5'-phosphoribosyl-4-(N-succinocarboxamide)-5-aminoimidazole + H+ + phosphate  (system)
   Genes: ATORI0001_RS03205

4. adenylosuccinate lyase;SAICAR lyase;5'-phosphoribosyl-4-(N-succinocarboxamide)-5-aminoimidazole lyase, EC 4.3.2.2
   5'-phosphoribosyl-4-(N-succinocarboxamide)-5-aminoimidazole <-> 5-amino-1-(5-phospho-D-ribosyl)imidazole-4-carboxamide + fumarate  (system)
   Genes: purB

Genes: purH, purB, ATORI0001_RS03205

Subsystem: inosine-5'-phosphate biosynthesis I